One subsystem of GCA_000018045.1 (dienerlab/2026_strain_course), a genome-scale metabolic model of an organism or community that the file does not name: 24 reactions and 13 genes.

1. L-serine ammonia-lyase, EC 4.3.1.19
   L-Serine => Pyruvate + NH3  (cytosol)
   Genes: CP000822_1_3756 or CP000822_1_92

2. pyruvate:pyruvate acetaldehydetransferase (decarboxylating), EC 2.2.1.6
   H+ + 2 Pyruvate => CO2 + ALCTT  (cytosol)
   Genes: (CP000822_1_11 or CP000822_1_1826 or CP000822_1_2746 or CP000822_1_88) and CP000822_1_2745

3. 2-Acetolactate pyruvate-lyase (carboxylating), EC 2.2.1.6
   ALCTT + TPP <=> Pyruvate + 2-Hydroxyethyl-ThPP  (cytosol)
   Genes: (CP000822_1_11 or CP000822_1_1826 or CP000822_1_2746 or CP000822_1_88) and CP000822_1_2745

4. pyruvate:thiamin diphosphate acetaldehydetransferase (decarboxylating), EC 2.2.1.6
   H+ + Pyruvate + TPP => CO2 + 2-Hydroxyethyl-ThPP  (cytosol)
   Genes: (CP000822_1_11 or CP000822_1_1826 or CP000822_1_2746 or CP000822_1_88) and CP000822_1_2745

5. (S)-2-Aceto-2-hydroxybutanoate pyruvate-lyase (carboxylating), EC 2.2.1.6
   2-Hydroxyethyl-ThPP + 2-Oxobutyrate <=> TPP + 2-Aceto-2-hydroxybutanoate  (cytosol)
   Genes: (CP000822_1_11 or CP000822_1_1826 or CP000822_1_2746 or CP000822_1_88) and CP000822_1_2745

6. (S)-2-Acetolactate pyruvate-lyase (carboxylating), EC 2.2.1.6
   TPP + (2S)-2-hydroxy-2-methyl-3-oxobutanoate <=> Pyruvate + 2-Hydroxyethyl-ThPP  (cytosol)
   Genes: (CP000822_1_11 or CP000822_1_1826 or CP000822_1_2746 or CP000822_1_88) and CP000822_1_2745

7. pyruvate:2-oxobutanoate acetaldehydetransferase (decarboxylating), EC 2.2.1.6
   H+ + Pyruvate + 2-Oxobutyrate => CO2 + 2-Aceto-2-hydroxybutanoate  (cytosol)
   Genes: (CP000822_1_11 or CP000822_1_1826 or CP000822_1_2746 or CP000822_1_88) and CP000822_1_2745

8. (S)-2-Aceto-2-hydroxybutanoate:NADP+ oxidoreductase (isomerizing), EC 1.1.1.86
   2-Aceto-2-hydroxybutanoate <=> (R)-3-Hydroxy-3-methyl-2-oxopentanoate  (cytosol)
   Genes: CP000822_1_94

9. (R)-2,3-Dihydroxy-3-methylpentanoate:NADP+ oxidoreductase (isomerizing), EC 1.1.1.86
   NADP + 2,3-Dihydroxy-3-methylvalerate <=> H+ + NADPH + (R)-3-Hydroxy-3-methyl-2-oxopentanoate  (cytosol)
   Genes: CP000822_1_94

10. ketol-acid reductoisomerase (2-Acetolactate), EC 1.1.1.86
   H+ + NADPH + 2-Aceto-2-hydroxybutanoate <=> NADP + 2,3-Dihydroxy-3-methylvalerate  (cytosol)
   Genes: CP000822_1_94

11. (R)-2,3-Dihydroxy-3-methylpentanoate hydro-lyase, EC 4.2.1.9
   2,3-Dihydroxy-3-methylvalerate => H2O + 3MOP  (cytosol)
   Genes: CP000822_1_91 or CP000822_1_935

12. L-Isoleucine:2-oxoglutarate aminotransferase, EC 2.6.1.6, 2.6.1.42
   2-Oxoglutarate + L-Isoleucine <=> L-Glutamate + 3MOP  (cytosol)
   Genes: CP000822_1_1771 or CP000822_1_3212 or CP000822_1_90

13. L-Leucine:2-oxoglutarate aminotransferase, EC 2.6.1.6, 2.6.1.42
   2-Oxoglutarate + L-Leucine <=> L-Glutamate + 4MOP  (cytosol)
   Genes: CP000822_1_1771 or CP000822_1_3212 or CP000822_1_90

14. L-Valine:2-oxoglutarate aminotransferase, EC 2.6.1.6, 2.6.1.42
   2-Oxoglutarate + L-Valine <=> L-Glutamate + 3-Methyl-2-oxobutanoate  (cytosol)
   Genes: CP000822_1_1771 or CP000822_1_3212 or CP000822_1_90

15. dihydroxy-acid dehydratase (2,3-dihydroxy-3-methylpentanoate), EC 4.2.1.9
   2,3-Dihydroxy-3-methylvalerate => H2O + (R)-2-Oxo-3-methylpentanoate  (cytosol)
   Genes: CP000822_1_91 or CP000822_1_935

16. pyruvate:pyruvate acetaldehydetransferase (decarboxylating), EC 2.2.1.6
   H+ + 2 Pyruvate => CO2 + (2S)-2-hydroxy-2-methyl-3-oxobutanoate  (cytosol)
   Genes: (CP000822_1_11 or CP000822_1_1826 or CP000822_1_2746 or CP000822_1_88) and CP000822_1_2745

17. (R)-2,3-Dihydroxy-3-methylbutanoate:NADP+ oxidoreductase (isomerizing), EC 1.1.1.86
   NADP + (2R)-2,3-dihydroxy-3-methylbutanoate <=> H+ + NADPH + (2S)-2-hydroxy-2-methyl-3-oxobutanoate  (cytosol)
   Genes: CP000822_1_94

18. (S)-2-Acetolactate methylmutase, EC 1.1.1.86
   (2S)-2-hydroxy-2-methyl-3-oxobutanoate <=> 2-Oxo-3-hydroxyisovalerate  (cytosol)
   Genes: CP000822_1_94

19. (R)-2,3-Dihydroxy-3-methylbutanoate:NADP+ oxidoreductase (isomerizing), EC 1.1.1.86
   NADP + 2,3-Dihydroxy-isovalerate <=> H+ + NADPH + 2-Oxo-3-hydroxyisovalerate  (cytosol)
   Genes: CP000822_1_94

20. 2,3-Dihydroxy-3-methylbutanoate:NADP+ oxidoreductase (isomerizing), EC 1.1.1.86
   H+ + ALCTT + NADPH => NADP + 2,3-Dihydroxy-isovalerate  (cytosol)
   Genes: CP000822_1_94

21. 2,3-Dihydroxy-3-methylbutanoate hydro-lyase, EC 4.2.1.9
   2,3-Dihydroxy-isovalerate => H2O + 3-Methyl-2-oxobutanoate  (cytosol)
   Genes: CP000822_1_91 or CP000822_1_935

22. L-threonine ammonia-lyase (2-oxobutanoate-forming), EC 4.3.1.19
   L-Threonine => NH3 + 2-Oxobutyrate  (cytosol)
   Genes: CP000822_1_3756 or CP000822_1_92

23. (R)-2,3-Dihydroxy-3-methylbutanoate hydro-lyase, EC 4.2.1.9
   (2R)-2,3-dihydroxy-3-methylbutanoate => H2O + 3-Methyl-2-oxobutanoate  (cytosol)
   Genes: CP000822_1_91 or CP000822_1_935

24. 2-iminopropanoate deaminase, EC 3.5.99.10
   H2O + 2-iminiopropanoate => Pyruvate + NH3  (cytosol)

Subsystem: L-isoleucine biosynthesis I (from threonine)